A KEGG organism pathway
Organism: Neisseria meningitidis Z2491 (serogroup A) (Prokaryotes > Bacteria > Betaproteobacteria > Neisseria)
Projected from a reference pathway through KEGG orthologs, so not all of it need apply to this organism.

Genes:
  NMA1994: putative periplasmic type I secretion system protein [K12340]
  NMA1996: putative periplasmic type I secretion system protein [K11003]
  NMA1620: putative cytolysin secretion ABC transporter [K11004]
  NMA0812: putative protein-export membrane protein [K03072]
  NMA0813: putative protein-export membrane protein [K03074]
  NMA0148: putative preprotein translocase SECE subunit [K03073]
  NMA0569: putative protein-export integral membrane protein [K03075]
  NMA0109: preprotein translocase SECY subunit [K03076]
  NMA0811: hypothetical protein NMA0811 [K03210]
  NMA0548: putative integral membrane protein [K03217]
  NMA1735: preprotein translocase SecA subunit [K03070; EC 7.4.2.8]
  NMA0291: probable signal recognition particle protein [K03110]
  NMA0674: putative protein-export protein [K03071]
  NMA2190: signal recognition particle protein [K03106; EC 3.6.5.4]
  NMA0804: putative sec-independent protein translocase component [K03117]
  NMA0803: putative sec-independent protein translocase component [K03118]

The pathway described above: Bacterial secretion system - Neisseria meningitidis Z2491 (serogroup A)
KEGG pathway nma03070
Class: Environmental Information Processing > Membrane transport

Gram-negative bacteria secrete a wide range of proteins whose functions include biogenesis of organelles, such as pilli and flagella, nutrient acquisition, virulence, and efflux of drugs and other toxins. Six distinct secretion systems have been shown to mediate protein export through the inner and outer membranes of Gram-negative bacteria. These pathways are highly conserved throughout the Gram-negative bacterial species. In Gram-positive bacteria, secreted proteins are commonly translocated across the single membrane by the Sec pathway or the two-arginine (Tat) pathway.
